Cardiolipin Biosynthesis CL(18:1(9Z)/22:6(4Z,7Z,10Z,13Z,16Z,19Z)/14:0/22:5(4Z,7Z,10Z,13Z,16Z)) (SMP0293748, PW299375)

Organism: Mus musculus
Category: Metabolite Pathway / Metabolic
Propagated by homology from PW217942

Reactions among these elements
1. Dihydroxyacetone phosphate + NADH => Glycerol 3-phosphate + NAD; catalyst: Glycerol-3-phosphate dehydrogenase [NAD(+)], cytoplasmic (Gpd1)
2. Oleoyl-CoA + Glycerol 3-phosphate => Coenzyme A + LysoPA(18:1(9Z)/0:0); catalyst: Glycerol-3-phosphate acyltransferase (Gpam), glycerol-3-phosphate acyltransferase
3. LysoPA(18:1(9Z)/0:0) + Docosahexaenoyl-CoA => PA(18:1(9Z)/22:6(4Z,7Z,10Z,13Z,16Z,19Z)) + Coenzyme A; catalyst: 1-Acyl-sn-glycerol-3-phosphate acyltransferase epsilon (Agpat5)
4. Cytidine triphosphate + PA(18:1(9Z)/22:6(4Z,7Z,10Z,13Z,16Z,19Z)) => Pyrophosphate + CDP-DG(18:1(9Z)/22:6(4Z,7Z,10Z,13Z,16Z,19Z)); catalyst: Phosphatidate cytidylyltransferase 2 (Cds2)
5. CDP-DG(18:1(9Z)/22:6(4Z,7Z,10Z,13Z,16Z,19Z)) + Glycerol 3-phosphate => PGP(18:1(9Z)/22:6(4Z,7Z,10Z,13Z,16Z,19Z)) + Cytidine monophosphate; catalyst: CDP-diacylglycerol--glycerol-3-phosphate 3-phosphatidyltransferase, mitochondrial (Pgs1)

Proteins
Glycerol-3-phosphate dehydrogenase [NAD(+)], cytoplasmic (Gpd1, P13707); Glycerol-3-phosphate dehydrogenase [NAD(+)], cytoplasmic (Gpd1, Q5DTS5); 1-Acyl-sn-glycerol-3-phosphate acyltransferase epsilon (Agpat5, Q9D1E8); 1-acyl-sn-glycerol-3-phosphate acyltransferase epsilon (Agpat5, Q8CGN6); Phosphatidate cytidylyltransferase 2 (Cds2, Q99L43); Phosphatidate cytidylyltransferase 2 (Cds2, Q6NSU1); CDP-diacylglycerol--glycerol-3-phosphate 3-phosphatidyltransferase, mitochondrial (Pgs1, Q8BHF7); CDP-diacylglycerol--glycerol-3-phosphate 3-phosphatidyltransferase, mitochondrial (Pgs1, Q8R4R7); Phosphatidylglycerophosphatase and protein-tyrosine phosphatase 1 (Ptpmt1, Q66GT5); Phosphatidylglycerophosphatase and protein-tyrosine phosphatase 1 (Ptpmt1, Q9D622); Glycerol-3-phosphate acyltransferase; Cardiolipin synthase

Genes in the diagram
Gpam, Crls1

Metabolites
CDP-DG(18:1(9Z)/22:6(4Z,7Z,10Z,13Z,16Z,19Z)); Coenzyme A; Cytidine monophosphate; Cytidine triphosphate; Dihydroxyacetone phosphate; Docosahexaenoyl-CoA; Glycerol 3-phosphate; Hydrogen Ion; LysoPA(18:1(9Z)/0:0); NAD; NADH; Oleoyl-CoA; PA(18:1(9Z)/22:6(4Z,7Z,10Z,13Z,16Z,19Z)); PG(16:0/16:0); PGP(18:1(9Z)/22:6(4Z,7Z,10Z,13Z,16Z,19Z)); Phosphate; Pyrophosphate; Water

Summary
Cardiolipin (CL) is an important component of the inner mitochondrial membrane where it constitutes about 20% of the total lipid composition. It is essential for the optimal function of numerous enzymes that are involved in mitochondrial energy metabolism (Wikipedia). Cardiolipin biosynthesis occurs mainly in the mitochondria, but there also exists an alternative synthesis route for CDP-diacylglycerol that takes place in the endoplasmic reticulum. This second route may supplement this pathway. All membrane-localized enzymes are coloured dark green in the image. First, dihydroxyacetone phosphate (or glycerone phosphate) from glycolysis is used by the cytosolic enzyme glycerol-3-phosphate dehydrogenase [NAD(+)] to synthesize sn-glycerol 3-phosphate. Second, the mitochondrial outer membrane enzyme glycerol-3-phosphate acyltransferase esterifies an acyl-group to the sn-1 position of sn-glycerol 3-phosphate to form 1-acyl-sn-glycerol 3-phosphate (lysophosphatidic acid or LPA). Third, the enzyme 1-acyl-sn-glycerol-3-phosphate acyltransferase converts LPA into phosphatidic acid (PA or 1,2-diacyl-sn-glycerol 3-phosphate) by esterifying an acyl-group to the sn-2 position of the glycerol backbone. PA is then transferred to the inner mitochondrial membrane to continue cardiolipin synthesis. Fourth, magnesium-dependent phosphatidate cytidylyltransferase catalyzes the conversion of PA into CDP-diacylglycerol. Fifth, CDP-diacylglycerol--glycerol-3-phosphate 3-phosphatidyltransferase synthesizes phosphatidylglycerophosphate (PGP). Sixth, phosphatidylglycerophosphatase and protein-tyrosine phosphatase dephosphorylates PGP to form phosphatidylglycerol (PG). Last, cardiolipin synthase catalyzes the synthesis of cardiolipin by transferring a phosphatidyl group from a second CDP-diacylglycerol to PG. It requires a divalent metal cation cofactor.

References
PMID 3027100, PMID 3755721, PMID 3015943, PMID 1721057, PMID 16682971, PMID 16141072